Tryptophan metabolism in Streptomyces pluripotens
Subsystem of KBase model GCF_000802245.2, a genome-scale metabolic model of Streptomyces pluripotens. It holds 3 reactions and 7 genes.
The model file names no subsystems; reactions are grouped by the subsystem or pathway that their identifiers have in BiGG, VMH, KEGG or MetaCyc, so a group may be only a fragment of its pathway.

1. 3-Hydroxy-L-kynurenine hydrolase, EC 3.7.1.3
   H2O + 3-Hydroxy-L-kynurenine → L-Alanine + H+ + 3-Hydroxyanthranilate  (cytosol)
   Genes: LK06_RS14595 and LK06_RS31465

2. Indole-3-acetamide amidohydrolase, EC 3.5.1.4
   H2O + Indole-3-acetamide → NH3 + Indoleacetate  (cytosol)
   Genes: LK06_RS27855 and LK06_RS27840 and LK06_RS15340

3. L-tryptophan:oxygen 2,3-oxidoreductase (decyclizing), EC 1.13.11.11, 1.13.11.52
   O2 + L-Tryptophan → N-Formylkynurenine  (cytosol)
   Genes: LK06_RS31475 and LK06_RS14600